AGORA2 Klebsiella pneumoniae subsp pneumoniae KPNIH20: Aminobenzoate degradation
Organism: Klebsiella pneumoniae subsp pneumoniae KPNIH20
9 reactions and 15 genes.
Reactions are grouped by the subsystem they have in other AGORA2 strains.

- 4-hydroxybenzoate + proton <-> Carbon dioxide + Phenol in the cytoplasm. 4 hydroxybenzoate carboxy lyase phenol forming, encoded by KPNIH20_RS10755.
- Aryl dialkyl phosphate + Water <-> Dialkyl phosphate + proton + Phenol in the cytoplasm. Aryl dialkyl phosphate hydrolase, encoded by WP_002923203.1 or KPNIH20_RS14695.
- 4-nitrophenyl phosphate(2-) + Water -> proton + hydrogenphosphate + 4-Hydroxynitrobenzene, p-Nitrophenol in the cytoplasm. 4-Nitrophenyl phosphate phosphohydrolase (EC 3.1.3.1, 3.1.3.2, 3.1.3.41), encoded by WP_002902516.1 or WP_002904861.1 or WP_002904854.1 or WP_002895889.1 or WP_004151530.1.
- anthranilate + ATP <-> N-Adenylylanthranilate + Diphosphate in the cytoplasm. ATP:anthranilate N-adenylyltransferase, encoded by KPNIH20_RS07930.
- 4-Aminobenzoate + 2 proton + Nicotinamide adenine dinucleotide phosphate - reduced + O2 -> 4-Aminophenol + Carbon dioxide + Water + Nicotinamide adenine dinucleotide phosphate in the cytoplasm. 4-aminobenzoate,NADPH:oxygen oxidoreductase (1-hydroxylating, decarboxylating), encoded by WP_002887467.1 or KPNIH20_RS21000.
- 4-Aminobenzoate + 2 proton + Nicotinamide adenine dinucleotide - reduced + O2 -> 4-Aminophenol + Carbon dioxide + Water + Nicotinamide adenine dinucleotide in the cytoplasm. 4-aminobenzoate,NADH:oxygen oxidoreductase (1-hydroxylating, decarboxylating), encoded by KPNIH20_RS21000 or WP_002887467.1.
- Benzamide + Water -> benzoate + Ammonium in the cytoplasm. Acylamide aminohydrolase (EC 3.5.1.4), encoded by KPNIH20_RS24610 or KPNIH20_RS22580.
- Digallate + Water <-> 2 Gallate + proton in the cytoplasm. Digallate acylhydrolase, encoded by WP_004151556.1.
- Dihydrophloroglucinol + Water <-> 3-Hydroxy-5-oxohexanoate + proton in the cytoplasm. Dihydrophloroglucinol hydrolase, encoded by KPNIH20_RS18880.

Genes: KPNIH20_RS10755, WP_002902516.1, WP_002904861.1, WP_002904854.1, WP_002895889.1, WP_004151530.1, KPNIH20_RS07930, WP_002887467.1, KPNIH20_RS21000, WP_002923203.1, KPNIH20_RS14695, KPNIH20_RS24610, KPNIH20_RS22580, WP_004151556.1, KPNIH20_RS18880